Xylene degradation in Escherichia coli (strain SE11)
Subsystem of Path2Models BMID000000141156, a genome-scale metabolic model of Escherichia coli (strain SE11). It holds 7 reactions and 14 genes.
The model assigns no subsystems; reactions are grouped by the KEGG pathway of their KEGG reaction, so a group may be only a fragment of its pathway. Arrows are two-way because the pipeline did not curate directions.

1. R02601, EC 4.2.1.-, 4.2.1.80
   H2O + 2-Hydroxy-2,4-pentadienoate <-> 4-hydroxy-2-oxopentanoate  (intracellular)
   Genes: ECSE_0375 or MetaCyc_GHUU_383_MONOMER

2. 4-hydroxy-2-oxopentanoate pyruvate-lyase (acetaldehyde-forming), EC 4.1.3.39
   pyruvate + acetaldehyde <-> 4-hydroxy-2-oxopentanoate  (intracellular)
   Genes: ECSE_0377 or MetaCyc_GHUU_385_MONOMER

3. acetaldehyde:NAD+ oxidoreductase (CoA-acetylating), EC 1.2.1.10
   H(+) + NADH(2-) + acetyl-CoA(4-) <-> CoA + acetaldehyde + NAD(+)  (intracellular)
   Genes: ECSE_0376 or ECSE_1289 or ECSE_2736 or MetaCyc_GHUU_384_MONOMER or MetaCyc_GHUU_1500_MONOMER or MetaCyc_GHUU_1526_MONOMER or MetaCyc_GHUU_3932_MONOMER

4. R05247, EC 1.13.11.-, 1.14.12.-
   H(+) + NADH(2-) + dioxygen + p-cumate <-> cis-5,6-dihydroxy-4-isopropylcyclohexa-1,3-dienecarboxylate + NAD(+)  (intracellular)
   Genes: ECSE_2827 or ECSE_2829

5. R05297, EC 4.2.1.132, 4.2.1.80
   2-Hydroxy-cis-hex-2,4-dienoate + H2O <-> 4-hydroxy-2-oxohexanoate  (intracellular)
   Genes: ECSE_0375

6. R05298, EC 4.1.3.-, 4.1.3.39
   pyruvate + propanal <-> 4-hydroxy-2-oxohexanoate  (intracellular)
   Genes: ECSE_0377 or MetaCyc_GHUU_385_MONOMER

7. 2-Hydroxy-5-methyl-cis,cis-muconate 2-Oxo-5-methyl-cis-muconate isomerase, EC 5.3.2.-
   2-Hydroxy-5-methyl-cis,cis-muconate <-> 5-methyl-2-oxo-3-hexene-1,6-dioate  (intracellular)
   Genes: ECSE_1550

Genes: ECSE_0377, MetaCyc_GHUU_385_MONOMER, ECSE_0375, MetaCyc_GHUU_383_MONOMER, ECSE_0376, ECSE_1289, ECSE_2736, MetaCyc_GHUU_384_MONOMER, MetaCyc_GHUU_1500_MONOMER, MetaCyc_GHUU_1526_MONOMER, MetaCyc_GHUU_3932_MONOMER, ECSE_2827, ECSE_2829, ECSE_1550